A KEGG organism pathway
Organism: Thiothrix winogradskyi (Prokaryotes > Bacteria > other Gammaproteobacteria > Thiothrix) (part 2 of 2)
Projected from a reference pathway through KEGG orthologs, so not all of it need apply to this organism.

Reaction sequence 13
7) 2-Methoxy-6-all-trans-polyprenyl-1,4-benzoquinol => 5-Methoxy-2-methyl-3-(all-trans-polyprenyl)benzene-1,4-diol. S-Adenosyl-L-methionine + 2-Methoxy-6-all-trans-polyprenyl-1,4-benzoquinol <=> S-Adenosyl-L-homocysteine + 5-Methoxy-2-methyl-3-(all-trans-polyprenyl)benzene-1,4-diol (R09737, EC 2.1.1.201). Catalysed by demethylmenaquinone methyltransferase / 2-methoxy-6-polyprenyl-1,4-benzoquinol methylase: ubiE (L2Y54_21065).
8) 5-Methoxy-2-methyl-3-(all-trans-polyprenyl)benzene-1,4-diol => 3-Demethylubiquinol. 5-Methoxy-2-methyl-3-(all-trans-polyprenyl)benzene-1,4-diol + Reduced acceptor + Oxygen <=> 3-Demethylubiquinol + Acceptor + H2O (R12067, EC 1.14.99.60). Catalysed by 3-demethoxyubiquinol 3-hydroxylase: coq7 (L2Y54_06370).
9) 3-Demethylubiquinol => Ubiquinol. S-Adenosyl-L-methionine + 3-Demethylubiquinol <=> S-Adenosyl-L-homocysteine + Ubiquinol (R12657, EC 2.1.1.64). Catalysed by 2-polyprenyl-6-hydroxyphenyl methylase / 3-demethylubiquinone-9 3-methyltransferase: ubiG.

Reaction sequence 14 (genes listed for only part of it)
1) GTP => 2,5-Diamino-6-(5-phospho-D-ribosylamino)pyrimidin-4(3H)-one. Reaction R00425 (ribB), as in step 1 of reaction sequence 4.
2) 2,5-Diamino-6-(5-phospho-D-ribosylamino)pyrimidin-4(3H)-one => Dihydroneopterin phosphate. Reaction R11072. No gene is listed for this step.
3) Dihydroneopterin phosphate => 7,8-Dihydroneopterin. Reaction R04621. No gene is listed for this step.
4) 7,8-Dihydroneopterin => 6-(Hydroxymethyl)-7,8-dihydropterin. 7,8-Dihydroneopterin <=> Glycolaldehyde + 6-(Hydroxymethyl)-7,8-dihydropterin (R03504, EC 4.1.2.25). Catalysed by 7,8-dihydroneopterin aldolase/epimerase/oxygenase: folB (L2Y54_19755).
5) 6-(Hydroxymethyl)-7,8-dihydropterin => 6-Hydroxymethyl-7,8-dihydropterin diphosphate. ATP + 6-(Hydroxymethyl)-7,8-dihydropterin <=> AMP + 6-Hydroxymethyl-7,8-dihydropterin diphosphate (R03503, EC 2.7.6.3). Catalysed by 2-amino-4-hydroxy-6-hydroxymethyldihydropteridine diphosphokinase: folK (L2Y54_19560), folK (L2Y54_19760).
6) From the product of step 4: 6-(Hydroxymethyl)-7,8-dihydropterin => Dihydropteroate. 6-(Hydroxymethyl)-7,8-dihydropterin + 4-Aminobenzoate <=> Dihydropteroate + H2O (R03066, EC 2.5.1.15). Catalysed by dihydropteroate synthase: folP (L2Y54_11570).
7) From the product of step 5: 6-Hydroxymethyl-7,8-dihydropterin diphosphate => Dihydropteroate. 6-Hydroxymethyl-7,8-dihydropterin diphosphate + 4-Aminobenzoate <=> Diphosphate + Dihydropteroate (R03067, EC 2.5.1.15). Catalysed by dihydropteroate synthase: folP.
8) Dihydropteroate => Dihydrofolate. ATP + Dihydropteroate + L-Glutamate <=> ADP + Orthophosphate + Dihydrofolate (R02237, EC 6.3.2.12, 6.3.2.17). Catalysed by dihydrofolate synthase / folylpolyglutamate synthase: folC (L2Y54_10795).
9) Dihydrofolate <=> Tetrahydrofolate. Tetrahydrofolate + NAD+ <=> Dihydrofolate + NADH + H+ (R00936, EC 1.5.1.3). Catalysed by dihydrofolate reductase: folA (L2Y54_19150). Alternatively: Tetrahydrofolate + NADP+ <=> Dihydrofolate + NADPH + H+ (R00939, EC 1.5.1.3). Catalysed by dihydrofolate reductase: folA.

Reaction sequence 15 (genes listed for only part of it)
1) Chorismate <=> 4-Hydroxybenzoate. Reaction R01302. No gene is listed for this step.
2) 4-Hydroxybenzoate + all-trans-Polyprenyl diphosphate => 4-Hydroxy-3-polyprenylbenzoate. Reaction R05000 (ubiA), as in step 2 of reaction sequence 13.
3) 4-Hydroxy-3-polyprenylbenzoate => 2-Polyprenylphenol. Reaction R04985 (ubiD, L2Y54_09225), as in step 3 of reaction sequence 13.
4) 2-Polyprenylphenol => 2-Polyprenyl-6-hydroxyphenol. 2-Polyprenylphenol + Prephenate + Acceptor <=> 2-Polyprenyl-6-hydroxyphenol + Phenylpyruvate + CO2 + Reduced acceptor (R13439, EC 1.97.1.15). Catalysed by 2-(all-trans-polyprenyl)phenol 6-hydroxylase (prephenate) UbiU: L2Y54_20140; 2-(all-trans-polyprenyl)phenol 6-hydroxylase (prephenate) UbiV: L2Y54_20135.
5) 2-Polyprenyl-6-hydroxyphenol => 2-Polyprenyl-6-methoxyphenol. Reaction R08769 (ubiG), as in step 5 of reaction sequence 13.
6) 2-Polyprenyl-6-methoxyphenol => 2-Methoxy-6-all-trans-polyprenyl-1,4-benzoquinol. 2-Polyprenyl-6-methoxyphenol + Prephenate + Acceptor <=> 2-Methoxy-6-all-trans-polyprenyl-1,4-benzoquinol + Phenylpyruvate + CO2 + Reduced acceptor (R13440, EC 1.97.1.15). Catalysed by 2-(all-trans-polyprenyl)phenol 6-hydroxylase (prephenate) UbiU: L2Y54_20140; 2-(all-trans-polyprenyl)phenol 6-hydroxylase (prephenate) UbiV: L2Y54_20135.
7) 2-Methoxy-6-all-trans-polyprenyl-1,4-benzoquinol => 5-Methoxy-2-methyl-3-(all-trans-polyprenyl)benzene-1,4-diol. Reaction R09737 (ubiE), as in step 7 of reaction sequence 13.
8) 5-Methoxy-2-methyl-3-(all-trans-polyprenyl)benzene-1,4-diol => 3-Demethylubiquinol. 5-Methoxy-2-methyl-3-(all-trans-polyprenyl)benzene-1,4-diol + Prephenate + Acceptor <=> 3-Demethylubiquinol + Phenylpyruvate + CO2 + Reduced acceptor (R13441, EC 1.97.1.15). Catalysed by 2-(all-trans-polyprenyl)phenol 6-hydroxylase (prephenate) UbiU: L2Y54_20140; 2-(all-trans-polyprenyl)phenol 6-hydroxylase (prephenate) UbiV: L2Y54_20135.
9) 3-Demethylubiquinol => Ubiquinol. Reaction R12657 (ubiG), as in step 9 of reaction sequence 13.

Reaction sequence 16
1) L-Glutamine => Carbamoyl phosphate. 2 ATP + L-Glutamine + HCO3- + H2O <=> 2 ADP + Orthophosphate + L-Glutamate + Carbamoyl phosphate (R00575, EC 6.3.5.5). Catalysed by carbamoyl-phosphate synthase large subunit: carB (L2Y54_18815); carbamoyl-phosphate synthase small subunit: carA (L2Y54_18820).
2) Carbamoyl phosphate => N-Carbamoyl-L-aspartate. Carbamoyl phosphate + L-Aspartate <=> Orthophosphate + N-Carbamoyl-L-aspartate (R01397, EC 2.1.3.2). Catalysed by aspartate carbamoyltransferase catalytic subunit: L2Y54_04695.
3) N-Carbamoyl-L-aspartate => (S)-Dihydroorotate. (S)-Dihydroorotate + H2O <=> N-Carbamoyl-L-aspartate (R01993, EC 3.5.2.3). Catalysed by dihydroorotase: L2Y54_04700, pyrC (L2Y54_05220), L2Y54_19145.
4) (S)-Dihydroorotate => Orotate. (S)-Dihydroorotate + Quinone <=> Orotate + Hydroquinone (R01868, EC 1.3.5.2). Catalysed by dihydroorotate dehydrogenase: L2Y54_17865.
5) Orotate + 5-Phospho-alpha-D-ribose 1-diphosphate => Orotidine 5'-phosphate. Orotidine 5'-phosphate + Diphosphate <=> Orotate + 5-Phospho-alpha-D-ribose 1-diphosphate (R01870, EC 2.4.2.10). Catalysed by orotate phosphoribosyltransferase: pyrE (L2Y54_18175).
6) Orotidine 5'-phosphate => UMP. Orotidine 5'-phosphate <=> UMP + CO2 (R00965, EC 4.1.1.23). Catalysed by orotidine-5'-phosphate decarboxylase: pyrF (L2Y54_13235).

Reaction sequence 17 (genes listed for only part of it)
1) D-Erythrose 4-phosphate <=> 4-Phospho-D-erythronate. Reaction R01825. No gene is listed for this step.
2) 4-Phospho-D-erythronate <=> 2-Oxo-3-hydroxy-4-phosphobutanoate. 4-Phospho-D-erythronate + NAD+ <=> 2-Oxo-3-hydroxy-4-phosphobutanoate + NADH + H+ (R04210, EC 1.1.1.290). Catalysed by erythronate-4-phosphate dehydrogenase: L2Y54_20125.
3) 2-Oxo-3-hydroxy-4-phosphobutanoate <=> O-Phospho-4-hydroxy-L-threonine. O-Phospho-4-hydroxy-L-threonine + 2-Oxoglutarate <=> 2-Oxo-3-hydroxy-4-phosphobutanoate + L-Glutamate (R05085, EC 2.6.1.52). Catalysed by phosphoserine aminotransferase: serC (L2Y54_18360).
4) O-Phospho-4-hydroxy-L-threonine => 2-Amino-3-oxo-4-phosphonooxybutyrate. O-Phospho-4-hydroxy-L-threonine + NAD+ <=> 2-Amino-3-oxo-4-phosphonooxybutyrate + NADH + H+ (R05681, EC 1.1.1.262). Catalysed by 4-hydroxythreonine-4-phosphate dehydrogenase: pdxA (L2Y54_15010).
5) 2-Amino-3-oxo-4-phosphonooxybutyrate => 3-Amino-2-oxopropyl phosphate. 2-Amino-3-oxo-4-phosphonooxybutyrate <=> 3-Amino-2-oxopropyl phosphate + CO2 (R07406, EC 1.1.1.262). Catalysed by 4-hydroxythreonine-4-phosphate dehydrogenase: pdxA.
6) 3-Amino-2-oxopropyl phosphate => Pyridoxine phosphate. 3-Amino-2-oxopropyl phosphate + 1-Deoxy-D-xylulose 5-phosphate <=> Pyridoxine phosphate + Orthophosphate + 2 H2O (R05838, EC 2.6.99.2). Catalysed by pyridoxine 5-phosphate synthase: pdxJ (L2Y54_18625).
7) Pyridoxine phosphate => Pyridoxal phosphate. Pyridoxine phosphate + Oxygen <=> Hydrogen peroxide + Pyridoxal phosphate (R00278, EC 1.4.3.5). Catalysed by pyridoxamine 5'-phosphate oxidase: pdxH (L2Y54_02010).

Reaction sequence 18 (genes listed for only part of it)
1) Sulfur-carrier protein => Adenylyl-[sulfur-carrier protein]. Reaction R07459. No gene is listed for this step.
2) Adenylyl-[sulfur-carrier protein] => Thiocarboxy-[sulfur-carrier protein]. Reaction R07461. No gene is listed for this step.
3) New starting compound: Glycine => Iminoglycine. Glycine + Oxygen <=> Iminoglycine + Hydrogen peroxide (R07463, EC 1.4.3.19). Catalysed by glycine oxidase: thiO (L2Y54_03190).
4) 1-Deoxy-D-xylulose 5-phosphate + Iminoglycine + Thiocarboxy-[sulfur-carrier protein] => 2-[(2R,5Z)-2-Carboxy-4-methylthiazol-5(2H)-ylidene]ethyl phosphate. 1-Deoxy-D-xylulose 5-phosphate + Iminoglycine + Thiocarboxy-[sulfur-carrier protein] <=> 2-[(2R,5Z)-2-Carboxy-4-methylthiazol-5(2H)-ylidene]ethyl phosphate + Sulfur-carrier protein + 2 H2O (R10247, EC 2.8.1.10). Catalysed by thiazole synthase: L2Y54_02080.
5) 2-[(2R,5Z)-2-Carboxy-4-methylthiazol-5(2H)-ylidene]ethyl phosphate => 2-(2-Carboxy-4-methylthiazol-5-yl)ethyl phosphate. Reaction R09977. No gene is listed for this step.
6) New starting compound: Aminoimidazole ribotide => 4-Amino-2-methyl-5-(phosphooxymethyl)pyrimidine. Aminoimidazole ribotide + S-Adenosyl-L-methionine <=> 4-Amino-2-methyl-5-(phosphooxymethyl)pyrimidine + 5'-Deoxyadenosine + L-Methionine + Formate + CO (R03472, EC 4.1.99.17). Catalysed by phosphomethylpyrimidine synthase: thiC (L2Y54_09015).
7) 4-Amino-2-methyl-5-(phosphooxymethyl)pyrimidine => 4-Amino-5-hydroxymethyl-2-methylpyrimidine diphosphate. ATP + 4-Amino-2-methyl-5-(phosphooxymethyl)pyrimidine <=> ADP + 4-Amino-5-hydroxymethyl-2-methylpyrimidine diphosphate (R04509, EC 2.7.4.7). Catalysed by hydroxymethylpyrimidine/phosphomethylpyrimidine kinase: L2Y54_05865.
8) 4-Amino-5-hydroxymethyl-2-methylpyrimidine diphosphate + 2-(2-Carboxy-4-methylthiazol-5-yl)ethyl phosphate => Thiamin monophosphate. 4-Amino-5-hydroxymethyl-2-methylpyrimidine diphosphate + 2-(2-Carboxy-4-methylthiazol-5-yl)ethyl phosphate <=> Thiamin monophosphate + Diphosphate + CO2 (R10712, EC 2.5.1.3). Catalysed by thiamine-phosphate pyrophosphorylase: thiE (L2Y54_05870).
9) Thiamin monophosphate => Thiamin diphosphate. ATP + Thiamin monophosphate <=> ADP + Thiamin diphosphate (R00617, EC 2.7.4.16). Catalysed by thiamine-monophosphate kinase: thiL (L2Y54_16900).

Reaction sequence 19 (genes listed for only part of it)
1) L-Valine <=> 3-Methyl-2-oxobutanoic acid. L-Valine + 2-Oxoglutarate <=> 3-Methyl-2-oxobutanoic acid + L-Glutamate (R01214, EC 2.6.1.42). Catalysed by branched-chain amino acid aminotransferase: L2Y54_04985.
2) 3-Methyl-2-oxobutanoic acid => 2-Dehydropantoate. 5,10-Methylenetetrahydrofolate + 3-Methyl-2-oxobutanoic acid + H2O <=> Tetrahydrofolate + 2-Dehydropantoate (R01226, EC 2.1.2.11). Catalysed by 3-methyl-2-oxobutanoate hydroxymethyltransferase: panB (L2Y54_13050).
3) 2-Dehydropantoate => (R)-Pantoate. Reaction R02472. No gene is listed for this step.
4) New starting compound: L-Aspartate => beta-Alanine. L-Aspartate <=> beta-Alanine + CO2 (R00489, EC 4.1.1.11). Catalysed by aspartate 1-decarboxylase: L2Y54_13060.
5) (R)-Pantoate + beta-Alanine => Pantothenate. ATP + (R)-Pantoate + beta-Alanine <=> AMP + Diphosphate + Pantothenate (R02473, EC 6.3.2.1). Catalysed by pantoate--beta-alanine ligase: panC (L2Y54_13055).

Reaction sequence 20 (genes listed for only part of it)
1) Pimeloyl-[acyl-carrier protein] => 8-Amino-7-oxononanoate. Pimeloyl-[acyl-carrier protein] + L-Alanine <=> 8-Amino-7-oxononanoate + Acyl-carrier protein + CO2 (R10124, EC 2.3.1.47). Catalysed by 8-amino-7-oxononanoate synthase: bioF (L2Y54_03845).
2) New starting compound: Pimeloyl-CoA => 8-Amino-7-oxononanoate. Pimeloyl-CoA + L-Alanine <=> 8-Amino-7-oxononanoate + CoA + CO2 (R03210, EC 2.3.1.47). Catalysed by 8-amino-7-oxononanoate synthase: bioF.
3) 8-Amino-7-oxononanoate => 7,8-Diaminononanoate. S-Adenosyl-L-methionine + 8-Amino-7-oxononanoate <=> S-Adenosyl-4-methylthio-2-oxobutanoate + 7,8-Diaminononanoate (R03231, EC 2.6.1.62). Catalysed by adenosylmethionine---8-amino-7-oxononanoate aminotransferase: bioA (L2Y54_16175).
4) 7,8-Diaminononanoate => Dethiobiotin. Reaction R03182. No gene is listed for this step.
5) Dethiobiotin => Biotin. Dethiobiotin + Sulfur donor + 2 S-Adenosyl-L-methionine + 2 e- + 2 H+ <=> Biotin + 2 L-Methionine + 2 5'-Deoxyadenosine (R01078, EC 2.8.1.6). Catalysed by biotin synthase: bioB (L2Y54_07455).

Reaction sequence 21 (genes listed for only part of it)
1) Tetrahydrofolate => 5,10-Methylenetetrahydrofolate. 5,10-Methylenetetrahydrofolate + Glycine + H2O <=> Tetrahydrofolate + L-Serine (R00945, EC 2.1.2.1). Catalysed by glycine hydroxymethyltransferase: L2Y54_15800.
2) 5,10-Methylenetetrahydrofolate <=> 5,10-Methenyltetrahydrofolate. 5,10-Methylenetetrahydrofolate + NADP+ <=> 5,10-Methenyltetrahydrofolate + NADPH (R01220, EC 1.5.1.5). Catalysed by methylenetetrahydrofolate dehydrogenase (NADP+) / methenyltetrahydrofolate cyclohydrolase: folD (L2Y54_19655).
3) 5,10-Methenyltetrahydrofolate <=> 10-Formyltetrahydrofolate. 5,10-Methenyltetrahydrofolate + H2O <=> 10-Formyltetrahydrofolate + H+ (R01655, EC 3.5.4.9). Catalysed by methylenetetrahydrofolate dehydrogenase (NADP+) / methenyltetrahydrofolate cyclohydrolase: folD.
4) 10-Formyltetrahydrofolate => Tetrahydrofolate. Reaction R00943. No gene is listed for this step.

Further reactions
Cobalt-precorrin 8 <=> Cobyrinate (R05814, EC 5.4.99.60). Catalysed by precorrin-8X/cobalt-precorrin-8 methylmutase: L2Y54_01995.
Cobyrinate => Cob(II)yrinate a,c diamide. Cobyrinate + 2 L-Glutamine + 2 ATP + 2 H2O <=> Cob(II)yrinate a,c diamide + 2 L-Glutamate + 2 ADP + 2 Orthophosphate (R05815, EC 6.3.5.11). Catalysed by cobyrinic acid a,c-diamide synthase: L2Y54_14885.
Precorrin 8X <=> Hydrogenobyrinate (R05177, EC 5.4.99.61). Catalysed by precorrin-8X/cobalt-precorrin-8 methylmutase: L2Y54_01995.
Hydrogenobyrinate => Hydrogenobyrinate a,c diamide. Hydrogenobyrinate + 2 L-Glutamine + 2 ATP + 2 H2O <=> Hydrogenobyrinate a,c diamide + 2 Orthophosphate + 2 L-Glutamate + 2 ADP (R05224, EC 6.3.5.9). Catalysed by cobyrinic acid a,c-diamide synthase: L2Y54_14885.
1,4-Dihydroxy-2-naphthoate + all-trans-Polyprenyl diphosphate => Demethylmenaquinol. all-trans-Polyprenyl diphosphate + 1,4-Dihydroxy-2-naphthoate <=> Demethylmenaquinol + Diphosphate + CO2 (R10757, EC 2.5.1.74). Catalysed by 1,4-dihydroxy-2-naphthoate polyprenyltransferase: L2Y54_04335.
Demethylmenaquinol => Menaquinol. Demethylmenaquinol + S-Adenosyl-L-methionine <=> Menaquinol + S-Adenosyl-L-homocysteine (R09736, EC 2.1.1.163). Catalysed by demethylmenaquinone methyltransferase / 2-methoxy-6-polyprenyl-1,4-benzoquinol methylase: ubiE.
Coproporphyrin III => Fe-coproporphyrin III. Fe-coproporphyrin III + 2 H+ <=> Coproporphyrin III + Fe2+ (R11329, EC 4.99.1.9). Catalysed by protoporphyrin/coproporphyrin ferrochelatase: hemH.
D-Glucose 1-phosphate => UDP-glucose. UTP + D-Glucose 1-phosphate <=> Diphosphate + UDP-glucose (R00289, EC 2.7.7.9). Catalysed by UTP--glucose-1-phosphate uridylyltransferase: galU (L2Y54_14040).
UDP-glucose => UDP-glucuronate. UDP-glucose + H2O + 2 NAD+ <=> UDP-glucuronate + 2 NADH + 2 H+ (R00286, EC 1.1.1.22). Catalysed by UDPglucose 6-dehydrogenase: L2Y54_07220.
4-Amino-4-deoxychorismate => 4-Aminobenzoate. 4-Amino-4-deoxychorismate <=> 4-Aminobenzoate + Pyruvate (R05553, EC 4.1.3.38). Catalysed by 4-amino-4-deoxychorismate lyase: pabC (L2Y54_14565).
Phylloquinone => Phylloquinol. Phylloquinone + NADH + H+ <=> Phylloquinol + NAD+ (R03816, EC 1.6.5.2). Catalysed by NAD(P)H dehydrogenase (quinone): L2Y54_01460; NAD(P)H dehydrogenase (quinone): wrbA (L2Y54_15085).
Heme => Heme O. Heme + H2O + trans,trans-Farnesyl diphosphate <=> Heme O + Diphosphate (R07411, EC 2.5.1.141). Catalysed by heme o synthase: cyoE (L2Y54_00145).
Heme O => Heme A. Heme O + H2O + 2 Acceptor <=> Heme A + 2 Reduced acceptor (R07412, EC 1.17.99.9). Catalysed by heme a synthase: L2Y54_00085.
GTP => 7,8-Dihydroneopterin 3'-triphosphate. GTP + H2O <=> 7,8-Dihydroneopterin 3'-triphosphate + Formate (R00424, EC 3.5.4.16). Catalysed by GTP cyclohydrolase IA: folE (L2Y54_00590); GTP cyclohydrolase IB: folE2 (L2Y54_01435).
7,8-Dihydroneopterin 3'-triphosphate => 6-Pyruvoyltetrahydropterin. 7,8-Dihydroneopterin 3'-triphosphate <=> 6-Pyruvoyltetrahydropterin + Triphosphate (R04286, EC 4.2.3.12). Catalysed by 6-pyruvoyltetrahydropterin/6-carboxytetrahydropterin synthase: L2Y54_11950.
4-Methyl-5-(2-phosphooxyethyl)thiazole + 4-Amino-5-hydroxymethyl-2-methylpyrimidine diphosphate => Thiamin monophosphate. 4-Amino-5-hydroxymethyl-2-methylpyrimidine diphosphate + 4-Methyl-5-(2-phosphooxyethyl)thiazole <=> Diphosphate + Thiamin monophosphate (R03223, EC 2.5.1.3). Catalysed by thiamine-phosphate pyrophosphorylase: thiE.
Menaquinone => Menaquinol. Menaquinone + H+ + NADH <=> Menaquinol + NAD+ (R02964, EC 1.6.5.2). Catalysed by NAD(P)H dehydrogenase (quinone): L2Y54_01460; NAD(P)H dehydrogenase (quinone): wrbA.
NAD+ => NADP+. ATP + NAD+ <=> ADP + NADP+ (R00104, EC 2.7.1.23). Catalysed by NAD+ kinase: L2Y54_15565.
Dihydrofolate <=> Folate. Dihydrofolate + NAD+ <=> Folate + NADH + H+ (R02235, EC 1.5.1.3). Catalysed by dihydrofolate reductase: folA.
Folate => Tetrahydrofolate. Tetrahydrofolate + 2 NAD+ <=> Folate + 2 NADH + 2 H+ (R00937, EC 1.5.1.3). Catalysed by dihydrofolate reductase: folA.
Tetrahydrofolate <=> THF-L-glutamate. ATP + Tetrahydrofolate + L-Glutamate <=> ADP + Orthophosphate + THF-L-glutamate (R00942, EC 6.3.2.17). Catalysed by dihydrofolate synthase / folylpolyglutamate synthase: folC.
Folate => Tetrahydrofolate. Tetrahydrofolate + 2 NADP+ <=> Folate + 2 NADPH + 2 H+ (R00940, EC 1.5.1.3). Catalysed by dihydrofolate reductase: folA.
Dihydrofolate <=> Folate. Dihydrofolate + NADP+ <=> Folate + NADPH + H+ (R02236, EC 1.5.1.3). Catalysed by dihydrofolate reductase: folA.
UDP-glucuronate <=> UDP-D-galacturonate (R01385, EC 5.1.3.6). Catalysed by UDP-glucuronate 4-epimerase: L2Y54_03765.
4-Amino-5-hydroxymethyl-2-methylpyrimidine => 4-Amino-2-methyl-5-(phosphooxymethyl)pyrimidine. ATP + 4-Amino-5-hydroxymethyl-2-methylpyrimidine <=> ADP + 4-Amino-2-methyl-5-(phosphooxymethyl)pyrimidine (R03471, EC 2.7.1.49). Catalysed by hydroxymethylpyrimidine/phosphomethylpyrimidine kinase: L2Y54_05865.
Enzyme N6-(dihydrolipoyl)lysine <=> Enzyme N6-(lipoyl)lysine. Enzyme N6-(dihydrolipoyl)lysine + NAD+ <=> Enzyme N6-(lipoyl)lysine + NADH + H+ (R07618, EC 1.8.1.4). Catalysed by dihydrolipoyl dehydrogenase: lpdA (L2Y54_04235), lpdA (L2Y54_17000), lpdA (L2Y54_17160).
L-Methionine => S-Adenosyl-L-methionine. Orthophosphate + Diphosphate + S-Adenosyl-L-methionine <=> ATP + L-Methionine + H2O (R00177, EC 2.5.1.6). Catalysed by S-adenosylmethionine synthetase: metK (L2Y54_05915).
Cob(I)alamin => Cobamide coenzyme. ATP + Cob(I)alamin <=> Triphosphate + Cobamide coenzyme (R01492, EC 2.5.1.17). Catalysed by cob(I)alamin adenosyltransferase: cobO.
Biopterin => Tetrahydrobiopterin. Tetrahydrobiopterin + 2 NADP+ <=> Biopterin + 2 NADPH + 2 H+ (R01812, EC 1.5.1.33). Catalysed by pteridine reductase: L2Y54_20935.
L-Cysteine => [Enzyme]-S-sulfanylcysteine. [Enzyme]-cysteine + L-Cysteine <=> [Enzyme]-S-sulfanylcysteine + L-Alanine (R07460, EC 2.8.1.7). Catalysed by cysteine desulfurase: L2Y54_09730, L2Y54_11100.
Biopterin => 7,8-Dihydrobiopterin. 7,8-Dihydrobiopterin + NADP+ <=> Biopterin + NADPH + H+ (R12644, EC 1.5.1.33). Catalysed by pteridine reductase: L2Y54_20935.
7,8-Dihydrobiopterin => Tetrahydrobiopterin. Tetrahydrobiopterin + NADP+ <=> 7,8-Dihydrobiopterin + NADPH + H+ (R11765, EC 1.5.1.3, 1.5.1.33). Catalysed by dihydrofolate reductase: folA; pteridine reductase: L2Y54_20935.
THF-polyglutamate <=> THF-polyglutamate. ATP + THF-polyglutamate(n) + L-Glutamate <=> ADP + Orthophosphate + THF-polyglutamate(n+1) (R04241, EC 6.3.2.17). Catalysed by dihydrofolate synthase / folylpolyglutamate synthase: folC.

Other genes on the map
L2Y54_20130: SCP2 sterol-binding domain-containing protein [K24843]

Name of this pathway: Biosynthesis of cofactors - Thiothrix winogradskyi
KEGG pathway twn01240

Modules complete in this genome
Riboflavin biosynthesis, plants and bacteria, GTP => riboflavin/FMN/FAD (M00125)
Adenine ribonucleotide biosynthesis, IMP => ADP,ATP (M00049)
Pyrimidine ribonucleotide biosynthesis, UMP => UDP/UTP,CDP/CTP (M00052)
NAD biosynthesis, aspartate => quinolinate => NAD (M00115)
Glutathione biosynthesis, glutamate => glutathione (M00118)
Coenzyme A biosynthesis, pantothenate => CoA (M00120)
Heme biosynthesis, plants and bacteria, glutamate => heme (M00121)
Cobalamin biosynthesis, cobyrinate a,c-diamide => cobalamin (M00122)
Pimeloyl-ACP biosynthesis, BioC-BioH pathway, malonyl-ACP => pimeloyl-ACP (M00572)
Siroheme biosynthesis, glutamyl-tRNA => siroheme (M00846)
Lipoic acid biosynthesis, plants and bacteria, octanoyl-ACP => dihydrolipoyl-E2/H (M00881)
Molybdenum cofactor biosynthesis, GTP => molybdenum cofactor (M00880)
